L-glutamate degradation XI (reductive Stickland reaction) in an organism or community that the file does not name
Subsystem of HB (cumbof/muODE), a genome-scale metabolic model of an organism or community that the file does not name. It holds 11 reactions and 4 genes.

- H2O + L-Glutamate + NAD ⇌ H+ + 2-Oxoglutarate + NH3 + NADH in the cytosol. L-Glutamate:NAD+ oxidoreductase (deaminating) (EC 1.4.1.3), encoded by DS996837_1_83.
- Propionate + Lactoyl-CoA ⇌ H+ + L-Lactate + Propionyl-CoA in the cytosol. lactoyl-CoA:propanoate CoA-transferase (EC 2.8.3.1, 2.8.3.8), no gene assigned.
- Acetyl-CoA + Propionate ⇌ Acetate + Propionyl-CoA in the cytosol. Acetyl-CoA:propanoate CoA-transferase (EC 2.8.3.1, 2.8.3.8), no gene assigned.
- Acetate + Butyryl-CoA ⇌ Acetyl-CoA + Butyrate in the cytosol. Butanoyl-CoA:acetate CoA-transferase (EC 2.8.3.1, 2.8.3.8), no gene assigned.
- Acetate + Acetoacetyl-CoA ⇌ Acetyl-CoA + Acetoacetate in the cytosol. Acetoacetyl-CoA:acetate CoA-transferase (EC 2.8.3.1, 2.8.3.8), no gene assigned.
- Acetate + Lactoyl-CoA ⇌ H+ + L-Lactate + Acetyl-CoA in the cytosol. rxn03798 (EC 2.8.3.1, 2.8.3.8), no gene assigned.
- H+ + Acetyl-CoA + 3-Hydroxy-5-oxohexanoate ⇌ Acetate + 3-Hydroxy-5-oxohexanoyl-CoA in the cytosol. 3-hydroxy-5-oxohexanoyl-CoA:acetate CoA-transferase (EC 2.8.3.1, 2.8.3.8), no gene assigned.
- Acetate + Acyl-CoA → H+ + Acetyl-CoA + Alkanate in the cytosol. Acyl-CoA:acetate CoA-transferase (EC 2.8.3.1, 2.8.3.8), no gene assigned.
- Acetyl-CoA + Hexanoate ⇌ Acetate + Hexanoyl-CoA in the cytosol. Acetyl-CoA:hexanoate-CoA transferase (EC 2.8.3.1, 2.8.3.8), no gene assigned.
- Glutaconyl-1-CoA → CO2 + Crotonyl-CoA in the cytosol. Glutaconyl-1-CoA carboxy-lyase (EC 1.3.8.6), encoded by DS996842_1_128.
- 2 NADH + Crotonyl-CoA + 2 Oxidizedferredoxin → 2 NAD + Butyryl-CoA + 2 Reducedferredoxin in the cytosol. Butyryl-CoA dehydrogenase (Etf complex) (EC 1.3.1.109), encoded by DS996842_1_129 or DS996842_1_130.

Genes: DS996837_1_83, DS996842_1_128, DS996842_1_129, DS996842_1_130